constrainedNodule (diCenzo-Lab/011_2023_Soybean_FBA): bja00680
Organism: an organism or community that the file does not name
5 reactions and 5 genes.
The model file names no subsystems; reactions are grouped by the subsystem or pathway that their identifiers have in BiGG, VMH, KEGG or MetaCyc, so a group may be only a fragment of its pathway.

1. Bacteroid_ENO
   Bacteroid_2pg <-> Bacteroid_h2o + Bacteroid_pep  (cytosol)
   Genes: Bacteroid_bll4794

2. Bacteroid_FDXNH
   2 Bacteroid_MNXM169 + 2 Bacteroid_MNXM1 -> 2 Bacteroid_MNXM178 + 2 Bacteroid_MNXM195  (extracellular space)
   Genes: Bacteroid_bll6944

3. Bacteroid_MTHFR3
   Bacteroid_5mthf + Bacteroid_nadp <-> 2 Bacteroid_h + Bacteroid_mlthf + Bacteroid_nadph  (cytosol)
   Genes: Bacteroid_bll1419

4. Bacteroid_PGM
   Bacteroid_2pg <-> Bacteroid_3pg  (cytosol)
   Genes: Bacteroid_blr0686

5. Bacteroid_SGLYAT
   Bacteroid_glx + Bacteroid_ser__L <-> Bacteroid_gly + Bacteroid_hpyr  (cytosol)
   Genes: Bacteroid_bll6037

Genes: Bacteroid_bll4794, Bacteroid_bll6944, Bacteroid_bll1419, Bacteroid_blr0686, Bacteroid_bll6037